SRR9222232.asm1 (Gibbons-Lab/2021_microbiome_course_data): Phenylalanine, tyrosine and tryptophan biosynthesis
Organism: an organism or community that the file does not name
3 reactions and 2 genes.
The model file names no subsystems; reactions are grouped by the subsystem or pathway that their identifiers have in BiGG, VMH, KEGG or MetaCyc, so a group may be only a fragment of its pathway.

- L-Arogenate → CO2 + H2O + L-Phenylalanine in the cytosol. L-Arogenate hydro-lyase (EC 4.2.1.51, 4.2.1.91), encoded by k79_76_44. Rhea 12536, 12537; KEGG R00691; MetaNetX MNXR95958.
- NADP+ + Quinate ⇌ 3-Dehydroquinate + H+ + NADPH in the cytosol. Quinate dehydrogenase  NADP, encoded by k79_25_7.
- Chorismate + Ammonium → Anthranilate + H2O + H+ + Pyruvate in the cytosol. Anthranilate synthase 2 (EC 4.1.3.27), no gene assigned. KEGG R00985; MetaNetX MNXR95844.

Genes: k79_76_44, k79_25_7